One subsystem of Reduced_model_CF_ZeLa_P6_Bio148 (LewisLabUCSD/iCHO3K), a genome-scale metabolic model of an organism or community that the file does not name: 11 reactions and 15 genes.

1. GapFill-R07034
   2 reduced glutathione + 5-hydroperoxy-6-trans-8,11,14-cis-eicosatetraenoate <=> h2o + oxidized glutathione + 5(s)-hete  (cytosol)
   Genes: Gpx2 or Gpx7 or Gpx3 or Gpx6 or Gpx5 or Gpx1 or Gpx8

2. RE3476
   NADP+ + 5(s)-hete <=> H+ + NADPH + 5-oxo-(6e,8z,11z,14z)-eicosatetraenoic acid  (cytosol)
   Genes: Chcr2 or LOC100752270 or Chcr1

3. Carbonyl Reductase (NADPH)
   NADP+ + 5,12-dihydroxy-6,8,10,14-eicosatetraenoic acid <=> H+ + NADPH + 5-oxo-(6e,8z,11z,14z)-eicosatetraenoic acid  (cytosol)
   Genes: LOC100771290 or Cbr3

4. RE3526
   o2 + 2 5-oxo-(6e,8z,11z,14z)-eicosatetraenoic acid => 2 5-oxo-12(s)-hydroxy-eicosa-6e,8z,10e,14z-tetraenoate  (cytosol)
   Genes: Alox12

5. RE3470
   NADP+ + 5,12-dihydroxy-6,8,10,14-eicosatetraenoic acid <=> H+ + NADPH + 5-oxo-12(s)-hydroxy-eicosa-6e,8z,10e,14z-tetraenoate  (cytosol)
   Genes: Chcr2 or LOC100752270 or Chcr1

6. Arachidonate:Oxygen 12-Oxidoreductase
   o2 + arachidonic acid => 12(S)-HPETE  (endoplasmic reticulum)
   Genes: Alox12

7. Glutathione Peroxidase
   12(S)-HPETE <=> (5z,9e,14z)-(8xi,11r,12s)-11,12-epoxy-8-hydroxyicosa-5,9,14-trienoate  (endoplasmic reticulum)
   Genes: Gpx7 or Prdx6 or Gpx8 or Gpx4 or Gpx2 or Gpx6 or Gpx3 or Gpx5 or Gpx1

8. Arachidonate:Oxygen 12-Oxidoreductase
   o2 + arachidonic acid => 12(S)-HPETE  (peroxisome)
   Genes: Alox12

9. Glutathione Peroxidase
   12(S)-HPETE <=> (5z,9e,14z)-(8xi,11r,12s)-11,12-epoxy-8-hydroxyicosa-5,9,14-trienoate  (peroxisome)
   Genes: Gpx7 or Prdx6 or Gpx8 or Gpx4 or Gpx2 or Gpx6 or Gpx3 or Gpx5 or Gpx1

10. RE3520
   12(S)-HPETE <=> (5z,9e,14z)-(8xi,11r,12s)-11,12-epoxy-8-hydroxyicosa-5,9,14-trienoate  (cytosol)
   Genes: Gpx4

11. RE3520
   12(S)-HPETE <=> (5z,9e,14z)-(8xi,11r,12s)-11,12-epoxy-8-hydroxyicosa-5,9,14-trienoate  (extracellular space)
   Genes: Gpx5 or Gpx6 or Gpx7 or Gpx3

Subsystem: ARACHIDONIC ACID METABOLISM